One subsystem of Path2Models BMID000000140448, a genome-scale metabolic model of Coriobacterium glomerans (strain ATCC 49209 / DSM 20642 / JCM 10262 / PW2): 3 reactions and 1 gene.
The model assigns no subsystems; reactions are grouped by the KEGG pathway of their KEGG reaction, so a group may be only a fragment of its pathway. Arrows are two-way because the pipeline did not curate directions.

reaction | equation | compartment | EC | gene rule | PMID
R07890 | H(+) + NADH(2-) + OPC8-3-ketoacyl-CoA ⇌ OPC8-3-hydroxyacyl-CoA + NAD(+) | intracellular | 1.1.1.211, 1.1.1.35 | MetaCyc_GH6A_606_MONOMER | -
R07894 | H(+) + NADH(2-) + OPC6-3-ketoacyl-CoA ⇌ OPC6-3-hydroxyacyl-CoA + NAD(+) | intracellular | 1.1.1.211, 1.1.1.35 | MetaCyc_GH6A_606_MONOMER | -
R07898 | H(+) + NADH(2-) + OPC4-3-ketoacyl-CoA ⇌ OPC4-3-hydroxyacyl-CoA + NAD(+) | intracellular | 1.1.1.211, 1.1.1.35 | MetaCyc_GH6A_606_MONOMER | -

Subsystem: alpha-Linolenic acid metabolism